One subsystem of 328814.965 (emmamglass/ProbioticsAndWomensHealth), a genome-scale metabolic model of Alistipes shahii: 12 reactions and 12 genes.
The model file names no subsystems; reactions are grouped by the subsystem or pathway that their identifiers have in BiGG, VMH, KEGG or MetaCyc, so a group may be only a fragment of its pathway.
Gene identifiers with a prefix, such as ash:AL1_20900, appear to be sequence matches in KEGG and can belong to other species.

1. Cdp-Me Kinase, EC 2.7.1.148
   ATP + 4--cytidine5-diphospho-2-C-methyl-D-erythritol <=> ADP + H+ + 2-phospho-4--cytidine5-diphospho-2-C-methyl-D-erythritol  (cytosol)
   Genes: ash:AL1_20900

2. (E)-4-hydroxy-3-methylbut-2-en-1-yl-diphosphate:oxidized ferredoxin, EC 1.17.7.1
   2-C-methyl-D-erythritol2-4-cyclodiphosphate + 2 Reducedferredoxin + 2 H+ <=> 1-Hydroxy-2-methyl-2-butenyl 4-diphosphate + 2 Oxidizedferredoxin + H2O  (cytosol)
   Genes: ash:AL1_10980 or aok:A3BBH6_20150

3. (E)-4-hydroxy-3-methylbut-2-en-1-yl diphosphate reductase, EC 1.17.1.2
   NADH + H+ + 1-Hydroxy-2-methyl-2-butenyl 4-diphosphate => DMAPP + H2O + NAD  (cytosol)
   Genes: sth:STH1670 or ash:AL1_14870 or piv:NCTC13079_00754

4. Isopentenylpyrophosphate Isomerase, EC 5.3.3.2
   Isopentenyldiphosphate <=> DMAPP  (cytosol)
   Genes: dbr:Deba_2887

5. (2E,6E)-farnesyl diphosphate synthetase, EC 2.5.1.1
   Isopentenyldiphosphate + DMAPP => PPi + H+ + Geranyldiphosphate  (cytosol)
   Genes: ash:AL1_11050

6. (2E,6E)-farnesyl diphosphate synthase, EC 2.5.1.10
   Geranyldiphosphate + Isopentenyldiphosphate => Farnesyldiphosphate + PPi + H+  (cytosol)
   Genes: ash:AL1_11050

7. Trans,Trans-Farnesyl-Diphosphate:Isopentenyl-Diphosphate Farnesyltranstransferase, EC 2.5.1.29
   Isopentenyldiphosphate + Farnesyldiphosphate => Geranylgeranyl diphosphate + PPi + H+  (cytosol)
   Genes: ash:AL1_11050

8. (2E,6E)-Farnesyl-Diphosphate:Isopentenyl-Diphosphate Farnesyltranstransferase (Adding 5 Isopentenyl Units), EC 2.5.1.90
   5 Isopentenyldiphosphate + Farnesyldiphosphate => Farnesylfarnesylgeraniol + 5 PPi + 5 H+  (cytosol)
   Genes: ash:AL1_17340

9. (E)-4-hydroxy-3-methylbut-2-en-1-yl diphosphate reductase, EC 1.17.1.2
   NADPH + H+ + 1-Hydroxy-2-methyl-2-butenyl 4-diphosphate => Isopentenyldiphosphate + H2O + NADP  (cytosol)
   Genes: sth:STH1670 or ash:AL1_14870 or piv:NCTC13079_00754

10. Di-Trans,Poly-Cis-Decaprenyl-Diphosphate:Isopentenyl-Diphosphate, EC 2.5.1.31
   trans,trans,cis-Geranylgeranyl diphosphate + 7 Isopentenyldiphosphate => 7 PPi + 7 H+ + Bactoprenyl diphosphate  (cytosol)
   Genes: ash:AL1_21880

11. 1-Deoxy-D-xylulose-5-phosphate isomeroreductase, EC 1.1.1.267
   2-C-methyl-D-erythritol4-phosphate + NADP <=> NADPH + H+ + 1-deoxy-D-xylulose5-phosphate  (cytosol)
   Genes: ash:AL1_02480

12. 2-C-methyl-D-erythritol 2,4-cyclodiphosphate synthase, EC 4.6.1.12
   CMP + 2-C-methyl-D-erythritol2-4-cyclodiphosphate => 2-phospho-4--cytidine5-diphospho-2-C-methyl-D-erythritol  (cytosol)
   Genes: ash:AL1_28260

Genes: ash:AL1_20900, ash:AL1_10980, aok:A3BBH6_20150, sth:STH1670, ash:AL1_14870, piv:NCTC13079_00754, dbr:Deba_2887, ash:AL1_02480, ash:AL1_21880, ash:AL1_11050, ash:AL1_17340, ash:AL1_28260

Subsystem: Terpenoid backbone biosynthesis